output_orthofinder_from_IAI1 (PaulineGHG/aucomana): L-isoleucine biosynthesis II
Organism: an organism or community that the file does not name
3 reactions and 8 genes.

- H+ + pyruvate + 2-oxobutanoate → (S)-2-aceto-2-hydroxybutanoate + CO2 in the cytosol. 2-aceto-2-hydroxy-butyrate synthase, encoded by (EC042_4026) or (EC042_4025) or (EC042_0079) or (EC042_4147) or (EC042_0080) or (EC042_4146).
- L-isoleucine + 2-oxoglutarate ⇌ L-glutamate + (3S)-3-methyl-2-oxopentanoate in the cytosol. branched-chain amino-acid aminotransferase, encoded by EC042_4148.
- (R)-2,3-dihydroxy-3-methylpentanoate → H2O + (3S)-3-methyl-2-oxopentanoate in the cytosol. 2,3-Dihydroxy-3-methylvalerate dehydratase, encoded by EC042_4149.

Genes: EC042_4026, EC042_4025, EC042_0079, EC042_4147, EC042_0080, EC042_4146, EC042_4148, EC042_4149